One subsystem of SRR9206247.asm1 (Gibbons-Lab/2021_microbiome_course_data), a genome-scale metabolic model of an organism or community that the file does not name: 5 reactions and 3 genes.
The model file names no subsystems; reactions are grouped by the subsystem or pathway that their identifiers have in BiGG, VMH, KEGG or MetaCyc, so a group may be only a fragment of its pathway.

reaction | equation | compartment | EC | gene rule | PMID
Hydroxymethylpyrimidine kinase (CTP) | 4-Amino-5-hydroxymethyl-2-methylpyrimidine + CTP → 4-Amino-2-methyl-5-phosphomethylpyrimidine + CDP + H+ | cytosol | - | k141_175_24 | -
Hydroxymethylpyrimidine kinase (UTP) | 4-Amino-5-hydroxymethyl-2-methylpyrimidine + UTP → 4-Amino-2-methyl-5-phosphomethylpyrimidine + H+ + UDP | cytosol | - | k141_175_24 | -
Hydroxymethylpyrimidine kinase (GTP) | 4-Amino-5-hydroxymethyl-2-methylpyrimidine + GTP → 4-Amino-2-methyl-5-phosphomethylpyrimidine + GDP + H+ | cytosol | - | k141_175_24 | -
5,10-methylenetetrahydrofolate reductase (FADH2) | Flavin adenine dinucleotide reduced + H+ + 5,10-Methylenetetrahydrofolate → 5-Methyltetrahydrofolate + Flavin adenine dinucleotide oxidized | cytosol | 1.7.99.5 | k141_127_64 | -
Phosphopantothenate-cysteine ligase | D-4'-Phosphopantothenate + CTP + L-Cysteine → N-((R)-4-Phosphopantothenoyl)-L-cysteine + CDP + H+ + Phosphate | cytosol | 6.3.2.5 | k141_113_6 | -

Subsystem: Vitamins and Cofactor Biosynthesis